output (mishakula-group/BioEMMA_article): D-galacturonate degradation I
Organism: an organism or community that the file does not name
11 reactions and 6 genes.

reaction | equation | compartment | EC | gene rule | PMID
D-glucuronate aldose-ketose-isomerase | Glucuronate <-> D-Fructuronate | cytosol | 5.3.1.12 | BJKHBEAE_01900 | -
D-glucuronate aldose-ketose-isomerase | beta-D-Glucuronic acid <-> D-Fructuronate | cytosol | 5.3.1.12 | BJKHBEAE_01900 | -
D-altronate hydro-lyase (2-dehydro-3-deoxy-D-gluconate-forming) | D-Altronate -> H2O + 2-keto-3-deoxygluconate | cytosol | 4.2.1.7 | BJKHBEAE_01899 or BJKHBEAE_01931 | -
ATP:2-dehydro-3-deoxy-D-gluconate 6-phosphotransferase | ATP + 2-keto-3-deoxygluconate -> H+ + ADP + 2-Keto-3-deoxy-6-phosphogluconate | cytosol | 2.7.1.178, 2.7.1.45 | BJKHBEAE_03030 | -
2-dehydro-3-deoxy-D-gluconate-6-phosphate D-glyceraldehyde-3-phosphate-lyase | 2-Keto-3-deoxy-6-phosphogluconate <-> Pyruvate + Glyceraldehyde3-phosphate | cytosol | 4.1.2.55, 4.1.2.14 | BJKHBEAE_00139 | -
2-dehydro-3-deoxy-D-galactonate-6-phosphate D-glyceraldehyde-3-phosphate-lyase (pyruvate-forming) | 2-Dehydro-3-deoxy-D-galactonate 6-phosphate <-> Pyruvate + Glyceraldehyde3-phosphate | cytosol | 4.1.2.55, 4.1.2.14 | BJKHBEAE_00139 | -
D-4-Hydroxy-2-oxoglutarate glyoxylate-lyase | (2R)-2-hydroxy-4-oxopentanedioate <-> Pyruvate + Glyoxalate | cytosol | 4.1.2.55, 4.1.2.14 | BJKHBEAE_00139 | -
ATP:2-dehydro-3-deoxy-D-gluconate 6-phosphotransferase | ATP + 2-keto-3-deoxygluconate -> H+ + ADP + 2-Dehydro-3-deoxy-D-galactonate 6-phosphate | cytosol | 2.7.1.178, 2.7.1.45 | BJKHBEAE_03030 | -
D-Galacturonate aldose-ketose-isomerase | D-Galacturonate <-> D-Tagaturonate | cytosol | 5.3.1.12 | BJKHBEAE_01900 | -
D-Altronate:NAD+ 3-oxidoreductase | NAD + D-Altronate <-> H+ + NADH + D-Tagaturonate | cytosol | 1.1.1.58 | BJKHBEAE_03397 | -
D-Galacturonate aldose-ketose-isomerase | galacturonate <-> D-Tagaturonate | cytosol | 5.3.1.12 | BJKHBEAE_01900 | -

Genes: BJKHBEAE_00139, BJKHBEAE_01900, BJKHBEAE_01899, BJKHBEAE_01931, BJKHBEAE_03030, BJKHBEAE_03397